Anthocyanin biosynthesis in Latilactobacillus sakei
Subsystem of Lactobacillus sakei strain RI-516 (Tjmoutinho/Lactobacillus), a genome-scale metabolic model of Latilactobacillus sakei. It holds 6 reactions and 1 gene.
The model file names no subsystems; reactions are grouped by the subsystem or pathway that their identifiers have in BiGG, VMH, KEGG or MetaCyc, so a group may be only a fragment of its pathway.

reaction | equation | compartment | EC | gene rule | PMID
hydroxycinnamoyl-CoA:anthocyanidin 3,5-diglucoside 5-O-glucoside-6'''-O-hydroxycinnamoyltransferase | 4-Coumaroyl-CoA + Pelargonin <-> CoA + Pelargonidin 3-O-beta-D-glucoside 5-O-(6-coumaroyl-beta-D-glucoside) | cytosol | 2.3.1.153 | 1599__SBML_DOTCSBML_DOT__peg_._969 | -
hydroxycinnamoyl-CoA:anthocyanidin 3,5-diglucoside 5-O-glucoside-6'''-O-hydroxycinnamoyltransferase | Caffeoyl-CoA + Cyanin <-> CoA + Cyanidin 3-glucoside 5-caffeoylglucoside | cytosol | 2.3.1.153 | 1599__SBML_DOTCSBML_DOT__peg_._969 | -
hydroxycinnamoyl-CoA:anthocyanidin 3,5-diglucoside 5-O-glucoside-6'''-O-hydroxycinnamoyltransferase | Caffeoyl-CoA + Delphin <-> CoA + Delphinidin 3-glucoside 5-caffoyl-glucoside | cytosol | 2.3.1.153 | 1599__SBML_DOTCSBML_DOT__peg_._969 | -
hydroxycinnamoyl-CoA:anthocyanidin 3,5-diglucoside 5-O-glucoside-6'''-O-hydroxycinnamoyltransferase | 4-Coumaroyl-CoA + Delphin <-> CoA + Delphinidin 3-O-beta-D-glucoside 5-O-(6-coumaroyl-beta-D-glucoside) | cytosol | 2.3.1.153 | 1599__SBML_DOTCSBML_DOT__peg_._969 | -
hydroxycinnamoyl-CoA:anthocyanidin 3,5-diglucoside 5-O-glucoside-6'''-O-hydroxycinnamoyltransferase | Caffeoyl-CoA + Pelargonin <-> CoA + Pelargonidin 3-glucoside 5-caffeoylglucoside | cytosol | 2.3.1.153 | 1599__SBML_DOTCSBML_DOT__peg_._969 | -
hydroxycinnamoyl-CoA:anthocyanidin 3,5-diglucoside 5-O-glucoside-6'''-O-hydroxycinnamoyltransferase | 4-Coumaroyl-CoA + Cyanin <-> CoA + Cyanidin 3-O-beta-D-glucoside 5-O-(6-coumaroyl-beta-D-glucoside) | cytosol | 2.3.1.153 | 1599__SBML_DOTCSBML_DOT__peg_._969 | -